L-phenylalanine degradation IV (mammalian, via side chain) in an organism or community that the file does not name
Subsystem of filtered-Reactions.tbl (DriesClose/Validation-PaRMMoSaHN), a genome-scale metabolic model of an organism or community that the file does not name. It holds 3 reactions and 3 genes.

reaction | equation | compartment | EC | gene rule | PMID
L-Tryptophan:2-oxoglutarate aminotransferase | 2-Oxoglutarate + L-Tryptophan <-> L-Glutamate + Indolepyruvate | cytosol | 2.6.1.1, 2.6.1.57, 2.6.1.27 | EABAIN_00200 or EABAIN_00975 or EABAIN_10010 | -
L-Phenylalanine:2-oxoglutarate aminotransferase | 2-Oxoglutarate + L-Phenylalanine <-> L-Glutamate + Phenylpyruvate | cytosol | 2.6.1.1, 2.6.1.57, 2.6.1.27 | EABAIN_00200 or EABAIN_00975 or EABAIN_10010 | -
5-Hydroxy-L-tryptophan:2-oxoglutarate aminotransferase | 2-Oxoglutarate + 5-Hydroxy-L-tryptophan <-> L-Glutamate + 5-Hydroxyindolepyruvate | cytosol | 2.6.1.1, 2.6.1.57, 2.6.1.27 | EABAIN_00200 or EABAIN_00975 or EABAIN_10010 | -

Genes: EABAIN_00200, EABAIN_00975, EABAIN_10010